blankName (saracardoso/Metabolic_Models): Carnitine shuttle (peroxisomal)
Organism: Homo sapiens
8 reactions and 7 genes.

1. MAR03027
   L-carnitine [cytosol] + malonyl-carnitin [peroxisome] ⇌ L-carnitine [peroxisome] + malonyl-carnitin [cytosol]
   Evidence: PMID 14598172, 18406340, 6361812, 8132483, 1735445, 1988962, 2351134, 2355017, 7892212
   MetaNetX MNXR105420

2. MAR03028, EC 2.3.1.21
   CoA + malonyl-carnitin ⇌ L-carnitine + malonyl-CoA  (peroxisome)
   Genes: CPT1A or CPT1C or CPT1B
   Evidence: PMID 1735445, 1988962, 2355017, 6361812, 7892212
   KEGG R01923; MetaNetX MNXR105343, MNXR107232

3. MAR03029
   L-carnitine [cytosol] + O-acetylcarnitine [peroxisome] ⇌ L-carnitine [peroxisome] + O-acetylcarnitine [cytosol]
   Genes: CRAT
   Evidence: PMID 14598172, 1735445, 18406340, 1988962, 2351134, 2355017, 6361812, 7892212, 8132483
   MetaNetX MNXR96898

4. MAR03030, EC 2.3.1.7
   CoA + O-acetylcarnitine ⇌ acetyl-CoA + L-carnitine  (peroxisome)
   Genes: CRAT
   Evidence: PMID 2351134, 12562770, 14598172, 2351134, 6361812, 8132483
   KEGG R02396; MetaNetX MNXR96926

5. MAR03035
   L-carnitine [cytosol] + O-propanoylcarnitine [peroxisome] ⇌ L-carnitine [peroxisome] + O-propanoylcarnitine [cytosol]
   Genes: SLC25A20 or SLC25A29
   MetaNetX MNXR96897

6. MAR03037, EC 2.3.1.137
   CoA + O-propanoylcarnitine ⇌ L-carnitine + propanoyl-CoA  (peroxisome)
   Genes: CRAT
   Evidence: PMID 2351134, 12562770
   MetaNetX MNXR124918

7. MAR03033
   L-carnitine [cytosol] + L-octanoylcarnitine [peroxisome] → L-carnitine [peroxisome] + L-octanoylcarnitine [cytosol]
   Genes: SLC25A20 or SLC25A29
   Evidence: PMID 14598172, 18406340, 6361812, 8132483, 1735445, 1988962, 2351134, 2355017, 7892212
   MetaNetX MNXR105416 Closed in the default model.

8. MAR03034, EC 2.3.1.137
   CoA + L-octanoylcarnitine → L-carnitine + octanoyl-CoA  (peroxisome)
   Genes: CROT
   Evidence: PMID 1735445, 1988962, 2355017, 6361812, 7892212
   KEGG R03779; MetaNetX MNXR108416, MNXR96425 Closed in the default model.